# Biosynthesis of cofactors - Pseudonocardia broussonetiae (part 1 of 2)
KEGG pathway pbro01240
Organism: Pseudonocardia broussonetiae (Prokaryotes > Bacteria > Actinomycetota > Pseudonocardia)
Derived from the reference map by orthology, which does not show that the pathway is active here.
Class: Pathway map

## Cobalamin biosynthesis, cobyrinate a,c-diamide => cobalamin (module M00122, complete in this genome)
1. Cob(II)yrinate a,c diamide => Adenosyl cobyrinate a,c diamide. 2 ATP + 2 Cob(II)yrinate a,c diamide + [Reduced NADPH---hemoprotein reductase] <=> 2 Triphosphate + 2 Adenosyl cobyrinate a,c diamide + [Oxidized NADPH---hemoprotein reductase] (R12184, EC 2.5.1.17). Catalysed by cob(I)alamin adenosyltransferase: HOP40_14490; cob(I)alamin adenosyltransferase: cobO (HOP40_18670).
2. Adenosyl cobyrinate a,c diamide => Adenosyl cobyrinate hexaamide. Adenosyl cobyrinate a,c diamide + 4 L-Glutamine + 4 ATP + 4 H2O <=> Adenosyl cobyrinate hexaamide + 4 L-Glutamate + 4 Orthophosphate + 4 ADP (R05225, EC 6.3.5.10). Catalysed by adenosylcobyric acid synthase: HOP40_18660.
3. Adenosyl cobyrinate hexaamide => Adenosyl cobinamide. ATP + Adenosyl cobyrinate hexaamide + (R)-1-Aminopropan-2-ol <=> ADP + Orthophosphate + Adenosyl cobinamide (R07302, EC 6.3.1.10). Catalysed by adenosylcobinamide-phosphate synthase: HOP40_18650.
4. Adenosyl cobinamide => Adenosyl cobinamide phosphate. Adenosyl cobinamide + ATP <=> Adenosyl cobinamide phosphate + ADP (R05221, EC 2.7.1.156). Catalysed by adenosylcobinamide kinase / adenosylcobinamide-phosphate guanylyltransferase: HOP40_18875. Alternatively: Adenosyl cobinamide + GTP <=> Adenosyl cobinamide phosphate + GDP (R06558, EC 2.7.1.156). Catalysed by adenosylcobinamide kinase / adenosylcobinamide-phosphate guanylyltransferase: HOP40_18875.
- Alternative to steps 3-4: Adenosyl cobyrinate hexaamide => Adenosyl cobinamide phosphate. Adenosyl cobyrinate hexaamide + D-1-Aminopropan-2-ol O-phosphate + ATP <=> Adenosyl cobinamide phosphate + ADP + Orthophosphate (R06529, EC 6.3.1.10). Catalysed by adenosylcobinamide-phosphate synthase: HOP40_18650.
5. Adenosyl cobinamide phosphate => Adenosine-GDP-cobinamide. Adenosyl cobinamide phosphate + GTP <=> Adenosine-GDP-cobinamide + Diphosphate (R05222, EC 2.7.7.62). Catalysed by adenosylcobinamide kinase / adenosylcobinamide-phosphate guanylyltransferase: HOP40_18875.
6. New starting compound: Dimethylbenzimidazole => N1-(5-Phospho-alpha-D-ribosyl)-5,6-dimethylbenzimidazole. Nicotinate D-ribonucleotide + Dimethylbenzimidazole <=> Nicotinate + N1-(5-Phospho-alpha-D-ribosyl)-5,6-dimethylbenzimidazole + H+ (R04148, EC 2.4.2.21). Catalysed by nicotinate-nucleotide--dimethylbenzimidazole phosphoribosyltransferase: cobT (HOP40_18750), HOP40_18870.
7. N1-(5-Phospho-alpha-D-ribosyl)-5,6-dimethylbenzimidazole => alpha-Ribazole. N1-(5-Phospho-alpha-D-ribosyl)-5,6-dimethylbenzimidazole + H2O <=> alpha-Ribazole + Orthophosphate (R04594, EC 3.1.3.73). Catalysed by alpha-ribazole phosphatase: HOP40_14140; ribonuclease H / adenosylcobalamin/alpha-ribazole phosphatase: HOP40_29700.
8. Adenosine-GDP-cobinamide + alpha-Ribazole => Cobamide coenzyme. Cobamide coenzyme + GMP <=> Adenosine-GDP-cobinamide + alpha-Ribazole (R05223, EC 2.7.8.26). Catalysed by adenosylcobinamide-GDP ribazoletransferase: HOP40_18865.

## Heme biosynthesis, bacteria, glutamyl-tRNA => coproporphyrin III => heme (module M00926, complete in this genome)
1. L-Glutamyl-tRNA(Glu) => (S)-4-Amino-5-oxopentanoate. L-Glutamyl-tRNA(Glu) + NADPH + H+ <=> (S)-4-Amino-5-oxopentanoate + tRNA(Glu) + NADP+ (R04109, EC 1.2.1.70). Catalysed by glutamyl-tRNA reductase: HOP40_11255.
2. (S)-4-Amino-5-oxopentanoate => 5-Aminolevulinate. 5-Aminolevulinate <=> (S)-4-Amino-5-oxopentanoate (R02272, EC 5.4.3.8). Catalysed by glutamate-1-semialdehyde 2,1-aminomutase: hemL (HOP40_11285), HOP40_15470.
3. 5-Aminolevulinate => Porphobilinogen. 2 5-Aminolevulinate <=> Porphobilinogen + 2 H2O (R00036, EC 4.2.1.24). Catalysed by porphobilinogen synthase: hemB (HOP40_11270).
4. Porphobilinogen => Hydroxymethylbilane. 4 Porphobilinogen + H2O <=> Hydroxymethylbilane + 4 Ammonia (R00084, EC 2.5.1.61). Catalysed by hydroxymethylbilane synthase: hemC (HOP40_11260).
5. Hydroxymethylbilane => Uroporphyrinogen III. Hydroxymethylbilane <=> Uroporphyrinogen III + H2O (R03165, EC 4.2.1.75). Catalysed by uroporphyrinogen-III synthase: HOP40_02780; uroporphyrinogen III methyltransferase / synthase: HOP40_11265.
6. Uroporphyrinogen III => Coproporphyrinogen III. Uroporphyrinogen III <=> Coproporphyrinogen III + 4 CO2 (R03197, EC 4.1.1.37). Catalysed by uroporphyrinogen decarboxylase: hemE (HOP40_29905).
7. Coproporphyrinogen III => Coproporphyrin III. Coproporphyrinogen III + 3 Oxygen <=> Coproporphyrin III + 3 Hydrogen peroxide (R04178, EC 1.3.3.15). Catalysed by protoporphyrinogen/coproporphyrinogen III oxidase: hemG (HOP40_29900).
8. Coproporphyrin III => Fe-coproporphyrin III. Fe-coproporphyrin III + 2 H+ <=> Coproporphyrin III + Fe2+ (R11329, EC 4.99.1.9). Catalysed by protoporphyrin/coproporphyrin ferrochelatase: HOP40_24570.
9. Fe-coproporphyrin III => Heme. Fe-coproporphyrin III + 2 Hydrogen peroxide <=> Heme + 2 CO2 + 4 H2O (R11522, EC 1.3.98.5). Catalysed by hydrogen peroxide-dependent heme synthase: HOP40_29885.

## Siroheme biosynthesis, glutamyl-tRNA => siroheme (module M00846, complete in this genome)
1. L-Glutamyl-tRNA(Glu) => (S)-4-Amino-5-oxopentanoate. Reaction R04109 (HOP40_11255), as in step 1 of module M00926.
2. (S)-4-Amino-5-oxopentanoate => 5-Aminolevulinate. Reaction R02272 (hemL, HOP40_15470), as in step 2 of module M00926.
3. 5-Aminolevulinate => Porphobilinogen. Reaction R00036 (hemB), as in step 3 of module M00926.
4. Porphobilinogen => Hydroxymethylbilane. Reaction R00084 (hemC), as in step 4 of module M00926.
5. Hydroxymethylbilane => Uroporphyrinogen III. Reaction R03165 (HOP40_02780, HOP40_11265), as in step 5 of module M00926.
6. Uroporphyrinogen III => Precorrin 2. 2 S-Adenosyl-L-methionine + Uroporphyrinogen III <=> 2 S-Adenosyl-L-homocysteine + Precorrin 2 (R03194, EC 2.1.1.107). Catalysed by uroporphyrin-III C-methyltransferase / precorrin-2 dehydrogenase / sirohydrochlorin ferrochelatase: cobA (HOP40_18720); uroporphyrinogen III methyltransferase / synthase: HOP40_11265.
7. Precorrin 2 => Sirohydrochlorin. Precorrin 2 + NAD+ <=> Sirohydrochlorin + NADH + H+ (R03947, EC 1.3.1.76). Catalysed by uroporphyrin-III C-methyltransferase / precorrin-2 dehydrogenase / sirohydrochlorin ferrochelatase: cobA.
8. Sirohydrochlorin => Siroheme. Siroheme + 2 H+ <=> Fe2+ + Sirohydrochlorin (R02864, EC 4.99.1.4). Catalysed by uroporphyrin-III C-methyltransferase / precorrin-2 dehydrogenase / sirohydrochlorin ferrochelatase: cobA.

## Pyrimidine ribonucleotide biosynthesis, UMP => UDP/UTP,CDP/CTP (module M00052, complete in this genome)
1. UMP <=> UDP. ATP + UMP <=> ADP + UDP (R00158, EC 2.7.4.22). Catalysed by uridylate kinase: HOP40_34085.
2. UDP <=> UTP. ATP + UDP <=> ADP + UTP (R00156, EC 2.7.4.6). Catalysed by nucleoside-diphosphate kinase: ndk (HOP40_16150).
3. UTP => CTP. ATP + UTP + Ammonia <=> ADP + Orthophosphate + CTP (R00571, EC 6.3.4.2). Catalysed by CTP synthase: HOP40_27620. Alternatively: ATP + UTP + L-Glutamine + H2O <=> ADP + Orthophosphate + CTP + L-Glutamate (R00573, EC 6.3.4.2). Catalysed by CTP synthase: HOP40_27620.
4. CTP <=> CDP. ATP + CDP <=> ADP + CTP (R00570, EC 2.7.4.6). Catalysed by nucleoside-diphosphate kinase: ndk.

## NAD biosynthesis, aspartate => quinolinate => NAD (module M00115, complete in this genome)
1. L-Aspartate => Iminoaspartate. L-Aspartate + Oxygen <=> Iminoaspartate + Hydrogen peroxide (R00481, EC 1.4.3.16). Catalysed by L-aspartate oxidase: HOP40_30180.
2. Iminoaspartate => Quinolinate. Quinolinate + 2 H2O + Orthophosphate <=> Iminoaspartate + Glycerone phosphate (R04292, EC 2.5.1.72). Catalysed by quinolinate synthase: nadA (HOP40_30185).
3. Quinolinate => Nicotinate D-ribonucleotide. Nicotinate D-ribonucleotide + Diphosphate + CO2 <=> Quinolinate + 5-Phospho-alpha-D-ribose 1-diphosphate (R03348, EC 2.4.2.19). Catalysed by nicotinate-nucleotide pyrophosphorylase (carboxylating): HOP40_30175.
4. Nicotinate D-ribonucleotide => Deamino-NAD+. ATP + Nicotinate D-ribonucleotide <=> Diphosphate + Deamino-NAD+ (R03005, EC 2.7.7.18). Catalysed by nicotinate-nucleotide adenylyltransferase: HOP40_16400.
5. Deamino-NAD+ => NAD+. ATP + Deamino-NAD+ + L-Glutamine + H2O <=> AMP + Diphosphate + NAD+ + L-Glutamate (R00257, EC 6.3.5.1). Catalysed by NAD+ synthase (glutamine-hydrolysing): HOP40_10365.

## Pantothenate biosynthesis, valine/L-aspartate => pantothenate (module M00119, complete in this genome)
1. L-Valine <=> 3-Methyl-2-oxobutanoic acid. L-Valine + 2-Oxoglutarate <=> 3-Methyl-2-oxobutanoic acid + L-Glutamate (R01214, EC 2.6.1.42). Catalysed by branched-chain amino acid aminotransferase: HOP40_07850, HOP40_18860, HOP40_32090.
2. 3-Methyl-2-oxobutanoic acid => 2-Dehydropantoate. 5,10-Methylenetetrahydrofolate + 3-Methyl-2-oxobutanoic acid + H2O <=> Tetrahydrofolate + 2-Dehydropantoate (R01226, EC 2.1.2.11). Catalysed by 3-methyl-2-oxobutanoate hydroxymethyltransferase: panB (HOP40_33855).
3. 2-Dehydropantoate => (R)-Pantoate. (R)-Pantoate + NADP+ <=> 2-Dehydropantoate + NADPH + H+ (R02472, EC 1.1.1.169). Catalysed by 2-dehydropantoate 2-reductase: HOP40_22025, HOP40_31040.
4. New starting compound: L-Aspartate => beta-Alanine. L-Aspartate <=> beta-Alanine + CO2 (R00489, EC 4.1.1.11). Catalysed by aspartate 1-decarboxylase: HOP40_09565.
5. (R)-Pantoate + beta-Alanine => Pantothenate. ATP + (R)-Pantoate + beta-Alanine <=> AMP + Diphosphate + Pantothenate (R02473, EC 6.3.2.1). Catalysed by pantoate--beta-alanine ligase: HOP40_09560.

## Coenzyme A biosynthesis, pantothenate => CoA (module M00120, complete in this genome)
1. Pantothenate => D-4'-Phosphopantothenate. ATP + Pantothenate <=> ADP + D-4'-Phosphopantothenate (R03018, EC 2.7.1.33). Catalysed by type I pantothenate kinase: HOP40_25290; type III pantothenate kinase: HOP40_09570.
2. D-4'-Phosphopantothenate => (R)-4'-Phosphopantothenoyl-L-cysteine. CTP + D-4'-Phosphopantothenate + L-Cysteine <=> CMP + Diphosphate + (R)-4'-Phosphopantothenoyl-L-cysteine (R04231, EC 6.3.2.5). Catalysed by phosphopantothenoylcysteine decarboxylase / phosphopantothenate---cysteine ligase: coaBC (HOP40_24020).
3. (R)-4'-Phosphopantothenoyl-L-cysteine => Pantetheine 4'-phosphate. (R)-4'-Phosphopantothenoyl-L-cysteine <=> Pantetheine 4'-phosphate + CO2 (R03269, EC 4.1.1.36). Catalysed by phosphopantothenoylcysteine decarboxylase / phosphopantothenate---cysteine ligase: coaBC.
4. Pantetheine 4'-phosphate => Dephospho-CoA. ATP + Pantetheine 4'-phosphate <=> Diphosphate + Dephospho-CoA (R03035, EC 2.7.7.3). Catalysed by pantetheine-phosphate adenylyltransferase: coaD (HOP40_34310).
5. Dephospho-CoA => CoA. ATP + Dephospho-CoA <=> ADP + CoA (R00130, EC 2.7.1.24). Catalysed by dephospho-CoA kinase: HOP40_28065.

## Biotin biosynthesis, pimeloyl-ACP/CoA => biotin (module M00123, complete in this genome)
1. Pimeloyl-[acyl-carrier protein] => 8-Amino-7-oxononanoate. Pimeloyl-[acyl-carrier protein] + L-Alanine <=> 8-Amino-7-oxononanoate + Acyl-carrier protein + CO2 (R10124, EC 2.3.1.47). Catalysed by 8-amino-7-oxononanoate synthase: HOP40_30220.
2. New starting compound: Pimeloyl-CoA => 8-Amino-7-oxononanoate. Pimeloyl-CoA + L-Alanine <=> 8-Amino-7-oxononanoate + CoA + CO2 (R03210, EC 2.3.1.47). Catalysed by 8-amino-7-oxononanoate synthase: HOP40_30220.
3. 8-Amino-7-oxononanoate => 7,8-Diaminononanoate. S-Adenosyl-L-methionine + 8-Amino-7-oxononanoate <=> S-Adenosyl-4-methylthio-2-oxobutanoate + 7,8-Diaminononanoate (R03231, EC 2.6.1.62). Catalysed by adenosylmethionine---8-amino-7-oxononanoate aminotransferase: HOP40_30225.
4. 7,8-Diaminononanoate => Dethiobiotin. ATP + 7,8-Diaminononanoate + CO2 <=> ADP + Orthophosphate + Dethiobiotin (R03182, EC 6.3.3.3). Catalysed by dethiobiotin synthetase: bioD (HOP40_30215).
5. Dethiobiotin => Biotin. Dethiobiotin + Sulfur donor + 2 S-Adenosyl-L-methionine + 2 e- + 2 H+ <=> Biotin + 2 L-Methionine + 2 5'-Deoxyadenosine (R01078, EC 2.8.1.6). Catalysed by biotin synthase: bioB (HOP40_29340), bioB (HOP40_30210).

## Adenine ribonucleotide biosynthesis, IMP => ADP,ATP (module M00049, complete in this genome)
1. IMP => N6-(1,2-Dicarboxyethyl)-AMP. GTP + IMP + L-Aspartate <=> GDP + Orthophosphate + N6-(1,2-Dicarboxyethyl)-AMP (R01135, EC 6.3.4.4). Catalysed by adenylosuccinate synthase: HOP40_08810.
2. N6-(1,2-Dicarboxyethyl)-AMP => AMP. N6-(1,2-Dicarboxyethyl)-AMP <=> Fumarate + AMP (R01083, EC 4.3.2.2). Catalysed by adenylosuccinate lyase: HOP40_05715.
3. AMP => ADP. ATP + AMP <=> 2 ADP (R00127, EC 2.7.4.3). Catalysed by adenylate kinase: HOP40_12250.
4. ADP => ATP. ATP + NDP <=> ADP + Nucleoside triphosphate (R00331, EC 2.7.4.6). Catalysed by nucleoside-diphosphate kinase: ndk.

## Lipoic acid biosynthesis, plants and bacteria, octanoyl-ACP => dihydrolipoyl-E2/H (module M00881, complete in this genome)
1. Octanoyl-[acp] => [Lipoyl-carrier protein E2]-N6-octanoyl-L-lysine. Octanoyl-[acp] + Lipoyl-carrier protein E2 <=> [Lipoyl-carrier protein E2]-N6-octanoyl-L-lysine + Acyl-carrier protein (R12427, EC 2.3.1.181). Catalysed by lipoyl(octanoyl) transferase: lipB (HOP40_18815).
2. [Lipoyl-carrier protein E2]-N6-octanoyl-L-lysine => Enzyme N6-(dihydrolipoyl)lysine. [Lipoyl-carrier protein E2]-N6-octanoyl-L-lysine + [Fe-S] cluster scaffold protein carrying a [4Fe-4S]2+ cluster + 2 S-Adenosyl-L-methionine + 2 Reduced [2Fe-2S] ferredoxin + 8 H+ <=> Enzyme N6-(dihydrolipoyl)lysine + [Fe-S] cluster scaffold protein + 2 Hydrogen sulfide + 4 Fe2+ + 2 L-Methionine + 2 5'-Deoxyadenosine + 2 Oxidized [2Fe-2S] ferredoxin (R12423, EC 2.8.1.8). Catalysed by lipoyl synthase: lipA (HOP40_18800).
3. From the substrate of step 1: Octanoyl-[acp] => [Glycine cleavage system H]-N6-octanoyl-L-lysine. Octanoyl-[acp] + Glycine cleavage system H <=> [Glycine cleavage system H]-N6-octanoyl-L-lysine + Acyl-carrier protein (R12428, EC 2.3.1.181). Catalysed by lipoyl(octanoyl) transferase: lipB.
4. [Glycine cleavage system H]-N6-octanoyl-L-lysine => Dihydrolipoylprotein. [Glycine cleavage system H]-N6-octanoyl-L-lysine + [Fe-S] cluster scaffold protein carrying a [4Fe-4S]2+ cluster + 2 S-Adenosyl-L-methionine + 2 Reduced [2Fe-2S] ferredoxin + 8 H+ <=> Dihydrolipoylprotein + [Fe-S] cluster scaffold protein + 2 Hydrogen sulfide + 4 Fe2+ + 2 L-Methionine + 2 5'-Deoxyadenosine + 2 Oxidized [2Fe-2S] ferredoxin (R12424, EC 2.8.1.8). Catalysed by lipoyl synthase: lipA.

## Cobalamin biosynthesis, anaerobic, uroporphyrinogen III => sirohydrochlorin => cobyrinate a,c-diamide (module M00924, partly present)
1. Uroporphyrinogen III => Precorrin 2. Reaction R03194 (cobA, HOP40_11265), as in step 6 of module M00846.
2. Precorrin 2 => Sirohydrochlorin. Reaction R03947 (cobA), as in step 7 of module M00846.
3. Sirohydrochlorin => Cobalt-sirohydrochlorin. Sirohydrochlorin + Cobalt ion <=> Cobalt-sirohydrochlorin + 2 H+ (R05807, EC 4.99.1.3). Catalysed by sirohydrochlorin cobaltochelatase: HOP40_18715.
4. Cobalt-sirohydrochlorin => Cobalt-factor III. Cobalt-sirohydrochlorin + S-Adenosyl-L-methionine <=> Cobalt-factor III + S-Adenosyl-L-homocysteine (R05808, EC 2.1.1.151). Catalysed by precorrin-2/cobalt-factor-2 C20-methyltransferase: cobI (HOP40_18745).
5. Cobalt-factor III => Cobalt-precorrin 4. S-Adenosyl-L-methionine + Cobalt-factor III + Reduced acceptor <=> S-Adenosyl-L-homocysteine + Cobalt-precorrin 4 + Acceptor (R11580, EC 2.1.1.272). Catalysed by cobalt-precorrin 5A hydrolase / cobalt-factor III methyltransferase / precorrin-3B C17-methyltransferase: cobJ (HOP40_18705).
6. Cobalt-precorrin 4 => Cobalt-precorrin 5A. Cobalt-precorrin 4 + S-Adenosyl-L-methionine <=> Cobalt-precorrin 5A + S-Adenosyl-L-homocysteine (R05810, EC 2.1.1.271). Catalysed by precorrin-4/cobalt-precorrin-4 C11-methyltransferase: cobM (HOP40_18695).
7. Cobalt-precorrin 5A => Cobalt-precorrin 5B. Cobalt-precorrin 5A + H2O <=> Cobalt-precorrin 5B + Acetaldehyde (R07772, EC 3.7.1.12). Catalysed by cobalt-precorrin 5A hydrolase / cobalt-factor III methyltransferase / precorrin-3B C17-methyltransferase: cobJ.
8. Cobalt-precorrin 5B => Cobalt-precorrin 6. Reaction R07773. No gene is listed for this step.
9. Cobalt-precorrin 6 => Cobalt-dihydro-precorrin 6. Cobalt-precorrin 6 + NADH + H+ <=> Cobalt-dihydro-precorrin 6 + NAD+ (R05812, EC 1.3.1.106). Catalysed by precorrin-6A/cobalt-precorrin-6A reductase: HOP40_19285.
10. Cobalt-dihydro-precorrin 6 => Cobalt-precorrin 7. Cobalt-dihydro-precorrin 6 + S-Adenosyl-L-methionine <=> Cobalt-precorrin 7 + S-Adenosyl-L-homocysteine + CO2 (R07774, EC 2.1.1.196). Catalysed by precorrin-6B C5,15-methyltransferase / cobalt-precorrin-6B C5,C15-methyltransferase: cbiE (HOP40_18700).
11. Cobalt-precorrin 7 => Cobalt-precorrin 8. Cobalt-precorrin 7 + S-Adenosyl-L-methionine <=> Cobalt-precorrin 8 + S-Adenosyl-L-homocysteine (R07775, EC 2.1.1.289). Catalysed by precorrin-6B C5,15-methyltransferase / cobalt-precorrin-6B C5,C15-methyltransferase: cbiE.
12. Cobalt-precorrin 8 <=> Cobyrinate (R05814, EC 5.4.99.60). Catalysed by precorrin-8X/cobalt-precorrin-8 methylmutase: HOP40_18710.
13. Cobyrinate => Cob(II)yrinate a,c diamide. Cobyrinate + 2 L-Glutamine + 2 ATP + 2 H2O <=> Cob(II)yrinate a,c diamide + 2 L-Glutamate + 2 ADP + 2 Orthophosphate (R05815, EC 6.3.5.11). Catalysed by cobyrinic acid a,c-diamide synthase: HOP40_18680.

## Cobalamin biosynthesis, aerobic, uroporphyrinogen III => precorrin 2 => cobyrinate a,c-diamide (module M00925, partly present)
1. Uroporphyrinogen III => Precorrin 2. Reaction R03194 (cobA, HOP40_11265), as in step 6 of module M00846.
2. Precorrin 2 => Precorrin 3A. S-Adenosyl-L-methionine + Precorrin 2 <=> S-Adenosyl-L-homocysteine + Precorrin 3A + H+ (R03948, EC 2.1.1.130). Catalysed by precorrin-2/cobalt-factor-2 C20-methyltransferase: cobI.
3. Precorrin 3A => Precorrin 3B. Reaction R05217. No gene is listed for this step.
4. Precorrin 3B => Precorrin 4. S-Adenosyl-L-methionine + Precorrin 3B <=> S-Adenosyl-L-homocysteine + Precorrin 4 (R05180, EC 2.1.1.131). Catalysed by cobalt-precorrin 5A hydrolase / cobalt-factor III methyltransferase / precorrin-3B C17-methyltransferase: cobJ.
5. Precorrin 4 => Precorrin 5. S-Adenosyl-L-methionine + Precorrin 4 <=> S-Adenosyl-L-homocysteine + Precorrin 5 (R05181, EC 2.1.1.133). Catalysed by precorrin-4/cobalt-precorrin-4 C11-methyltransferase: cobM.
6. Precorrin 5 => Precorrin 6X. Precorrin 6X + Acetate + S-Adenosyl-L-homocysteine <=> Precorrin 5 + S-Adenosyl-L-methionine + H2O (R05219, EC 2.1.1.152). Catalysed by precorrin-6A synthase: HOP40_19290.
7. Precorrin 6X => Precorrin 6Y. Precorrin 6Y + NADP+ <=> Precorrin 6X + NADPH + H+ (R05150, EC 1.3.1.54). Catalysed by precorrin-6A/cobalt-precorrin-6A reductase: HOP40_19285.
8. Precorrin 6Y => Precorrin 8X. 2 S-Adenosyl-L-methionine + Precorrin 6Y <=> 2 S-Adenosyl-L-homocysteine + Precorrin 8X + CO2 (R05149, EC 2.1.1.132). Catalysed by precorrin-6B C5,15-methyltransferase / cobalt-precorrin-6B C5,C15-methyltransferase: cbiE.
9. Precorrin 8X <=> Hydrogenobyrinate (R05177, EC 5.4.99.61). Catalysed by precorrin-8X/cobalt-precorrin-8 methylmutase: HOP40_18710.
10. Hydrogenobyrinate => Hydrogenobyrinate a,c diamide. Hydrogenobyrinate + 2 L-Glutamine + 2 ATP + 2 H2O <=> Hydrogenobyrinate a,c diamide + 2 Orthophosphate + 2 L-Glutamate + 2 ADP (R05224, EC 6.3.5.9). Catalysed by cobyrinic acid a,c-diamide synthase: HOP40_18680.
11. Hydrogenobyrinate a,c diamide => Cob(II)yrinate a,c diamide. Hydrogenobyrinate a,c diamide + Cobalt ion + ATP + H2O <=> Cob(II)yrinate a,c diamide + Orthophosphate + ADP + H+ (R05227, EC 6.6.1.2). Catalysed by cobaltochelatase CobN: cobN (HOP40_18740).

## Heme biosynthesis, plants and bacteria, glutamate => heme (module M00121, partly present)
1. L-Glutamate => L-Glutamyl-tRNA(Glu). tRNA(Glu) + L-Glutamate + ATP <=> L-Glutamyl-tRNA(Glu) + Diphosphate + AMP (R05578, EC 6.1.1.17). Catalysed by glutamyl-tRNA synthetase: HOP40_15120.
2. L-Glutamyl-tRNA(Glu) => (S)-4-Amino-5-oxopentanoate. Reaction R04109 (HOP40_11255), as in step 1 of module M00926.
3. (S)-4-Amino-5-oxopentanoate => 5-Aminolevulinate. Reaction R02272 (hemL, HOP40_15470), as in step 2 of module M00926.
4. 5-Aminolevulinate => Porphobilinogen. Reaction R00036 (hemB), as in step 3 of module M00926.
5. Porphobilinogen => Hydroxymethylbilane. Reaction R00084 (hemC), as in step 4 of module M00926.
6. Hydroxymethylbilane => Uroporphyrinogen III. Reaction R03165 (HOP40_02780, HOP40_11265), as in step 5 of module M00926.
7. Uroporphyrinogen III => Coproporphyrinogen III. Reaction R03197 (hemE), as in step 6 of module M00926.
8. Coproporphyrinogen III => Protoporphyrinogen IX. Reaction R03220 or R06895. No gene is listed for this step.
9. Protoporphyrinogen IX => Protoporphyrin. Protoporphyrinogen IX + 3 Oxygen <=> Protoporphyrin + 3 Hydrogen peroxide (R03222, EC 1.3.3.4). Catalysed by protoporphyrinogen/coproporphyrinogen III oxidase: hemG.
10. Protoporphyrin => Heme. Protoporphyrin + Fe2+ <=> Heme + 2 H+ (R00310, EC 4.98.1.1). Catalysed by protoporphyrin/coproporphyrin ferrochelatase: HOP40_24570.

## Menaquinone biosynthesis, chorismate (+ polyprenyl-PP) => menaquinol (module M00116, partly present)
1. Chorismate <=> Isochorismate (R01717, EC 5.4.4.2). Catalysed by menaquinone-specific isochorismate synthase: HOP40_11540.
2. Isochorismate => 2-Succinyl-5-enolpyruvyl-6-hydroxy-3-cyclohexene-1-carboxylate. Isochorismate + 2-Oxoglutarate <=> 2-Succinyl-5-enolpyruvyl-6-hydroxy-3-cyclohexene-1-carboxylate + CO2 (R08165, EC 2.2.1.9). Catalysed by 2-succinyl-5-enolpyruvyl-6-hydroxy-3-cyclohexene-1-carboxylate synthase: menD (HOP40_11485).
3. 2-Succinyl-5-enolpyruvyl-6-hydroxy-3-cyclohexene-1-carboxylate => (1R,6R)-6-Hydroxy-2-succinylcyclohexa-2,4-diene-1-carboxylate. Reaction R08166. No gene is listed for this step.
4. (1R,6R)-6-Hydroxy-2-succinylcyclohexa-2,4-diene-1-carboxylate => 2-Succinylbenzoate. 2-Succinylbenzoate + H2O <=> (1R,6R)-6-Hydroxy-2-succinylcyclohexa-2,4-diene-1-carboxylate (R04031, EC 4.2.1.113). Catalysed by o-succinylbenzoate synthase: HOP40_00190.
5. 2-Succinylbenzoate => 2-Succinylbenzoyl-CoA. ATP + 2-Succinylbenzoate + CoA <=> AMP + Diphosphate + 2-Succinylbenzoyl-CoA (R04030, EC 6.2.1.26). Catalysed by o-succinylbenzoate---CoA ligase: HOP40_11345.
